One subsystem of Path2Models BMID000000140211, a genome-scale metabolic model of Pelagibacter sp. (strain IMCC9063): 20 reactions and 10 genes.
The model assigns no subsystems; reactions are grouped by the KEGG pathway of their KEGG reaction, so a group may be only a fragment of its pathway. Arrows are two-way because the pipeline did not curate directions.

- H(+) + 2-methoxy-6-(all-trans-octaprenyl)phenol + S-adenosyl-L-homocysteine <-> S-adenosyl-L-methionine + 3-(all-trans-octaprenyl)benzene-1,2-diol in the intracellular. S-adenosyl-L-methionine:3-(all-trans-octaprenyl)benzene-1,2-diol 2-O-methyltransferase (EC 2.1.1.222, 2.1.1.64), encoded by SAR11G3_00145. KEGG R04988.
- 3-(all-trans-octaprenyl)benzene-1,2-diol + H2O + NADP(+) <-> H(+) + 2-octaprenylphenol + dioxygen + NADPH in the intracellular. R04987 (EC 1.14.13.-), encoded by SAR11G3_00327. KEGG R04987.
- H2O + NADP(+) + 2-Polyprenyl-6-hydroxyphenol <-> H(+) + dioxygen + 2-Polyprenylphenol + NADPH in the intracellular. 2-polyprenylphenol,NADPH:oxygen oxidoreductase (6-hydroxylating), encoded by SAR11G3_00327. KEGG R08768.
- H2O + NADP(+) + 2-Polyprenyl-3-methyl-5-hydroxy-6-methoxy-1,4-benzoquinone <-> H(+) + dioxygen + NADPH + 2-Polyprenyl-3-methyl-6-methoxy-1,4-benzoquinone in the intracellular. R08775 (EC 1.14.13.-), encoded by SAR11G3_00515. KEGG R08775.
- S-adenosyl-L-homocysteine + 2-Polyprenyl-3-methyl-6-methoxy-1,4-benzoquinone <-> S-adenosyl-L-methionine + 2-Polyprenyl-6-methoxy-1,4-benzoquinone in the intracellular. R08774 (EC 2.1.1.201), encoded by SAR11G3_00326. KEGG R08774.
- H2O + 2-Polyprenyl-6-methoxy-1,4-benzoquinone <-> dioxygen + 2-Polyprenyl-6-methoxyphenol in the intracellular. R08773 (EC 1.14.13.-), encoded by SAR11G3_00416. KEGG R08773.
- H(+) + S-adenosyl-L-homocysteine + 2-Polyprenyl-6-methoxyphenol <-> S-adenosyl-L-methionine + 2-Polyprenyl-6-hydroxyphenol in the intracellular. S-adenosyl-L-methionine:3-polyprenylcatechol 1-O-methyltransferase (EC 2.1.1.222), encoded by SAR11G3_00145. KEGG R08769.
- S-adenosyl-L-homocysteine + Ubiquinone <-> S-adenosyl-L-methionine + 2-Polyprenyl-3-methyl-5-hydroxy-6-methoxy-1,4-benzoquinone in the intracellular. R08781 (EC 2.1.1.114, 2.1.1.64), encoded by SAR11G3_00145. KEGG R08781.
- H(+) + S-adenosyl-L-homocysteine + Ubiquinone-8 <-> S-adenosyl-L-methionine + 5-hydroxy-6-methoxy-3-methyl-2-octaprenyl-1,4-benzoquinone in the intracellular. R05614 (EC 2.1.1.64), encoded by SAR11G3_00145. KEGG R05614.
- H(+) + Phylloquinone + S-adenosyl-L-homocysteine <-> S-adenosyl-L-methionine + demethylphylloquinone in the intracellular. R06859 (EC 2.1.1.163), encoded by SAR11G3_00326. KEGG R06859.
- H(+) + S-adenosyl-L-homocysteine + Menaquinone <-> S-adenosyl-L-methionine + 2-Demethylmenaquinone in the intracellular. S-adenosyl-L-methione:demethylmenaquinone methyltransferase (EC 2.1.1.163), encoded by SAR11G3_00326. KEGG R04993.
- H(+) + S-adenosyl-L-homocysteine + 2-Octaprenyl-3-methyl-6-methoxy-1,4-benzoquinone <-> S-adenosyl-L-methionine + 6-methoxy-2-octaprenyl-1,4-benzoquinone in the intracellular. methyltransferase (EC 2.1.1.163, 2.1.1.201), encoded by SAR11G3_00326. KEGG R04990.
- 2-methoxy-6-(all-trans-octaprenyl)phenol + dioxygen + NADPH <-> 6-methoxy-2-octaprenyl-1,4-benzoquinone + H2O + NADP(+) in the intracellular. R04989 (EC 1.14.13.-), encoded by SAR11G3_00416. KEGG R04989.
- H(+) + H2O + NADP(+) + 2-Hexaprenyl-3-methyl-5-hydroxy-6-methoxy-1,4-benzoquinone <-> H(+) + dioxygen + NADPH + 2-Hexaprenyl-3-methyl-6-methoxy-1,4-benzoquinone in the intracellular. R04984 (EC 1.14.13.-), encoded by SAR11G3_00515. KEGG R04984.
- CO(2) + homogentisate <-> 3-(4-hydroxyphenyl)pyruvate + dioxygen in the intracellular. 4-Hydroxyphenylpyruvate:oxygen oxidoreductase (hydroxylating,decarboxylating) (EC 1.13.11.27), no gene assigned. KEGG R02521.
- 2-oxoglutarate + L-tyrosine zwitterion <-> 3-(4-hydroxyphenyl)pyruvate + L-glutamate in the intracellular. L-tyrosine:2-oxoglutarate aminotransferase (EC 2.6.1.1, 2.6.1.5, 2.6.1.57, 2.6.1.9), encoded by SAR11G3_00735 or SAR11G3_00999 or SAR11G3_00505 or MetaCyc_GHAA_750_MONOMER. KEGG R00734.
- H(+) + diphosphate(3-) + 4-Hydroxy-3-polyprenylbenzoate <-> 4-hydroxybenzoate + all-trans-Polyprenyl diphosphate in the intracellular. Polyisopentenylpyrolinate:4-hydroxybenzoate nonaprenyltransferase (EC 2.5.1.-, 2.5.1.39), encoded by SAR11G3_00664. KEGG R05000.
- 4-hydroxybenzoate + all-trans-Octaprenyl diphosphate <-> diphosphate(3-) + 4-hydroxy-3-octaprenylbenzoate in the intracellular. all-trans-octaprenyl-diphosphate:4-hydroxybenzoate 3-octaprenyltransferase (EC 2.5.1.-, 2.5.1.39), encoded by SAR11G3_00664. KEGG R05615.
- all-trans-Hexaprenyl diphosphate + 4-hydroxybenzoate <-> diphosphate(3-) + 3-hexaprenyl-4-hydroxybenzoate in the intracellular. R05616 (EC 2.5.1.-, 2.5.1.39), no gene assigned. KEGG R05616.
- H(+) + diphosphate(3-) + nonaprenyl-4-hydroxybenzoate <-> 4-hydroxybenzoate + Solanesyl diphosphate in the intracellular. solanesyl-diphosphate:4-hydroxybenzoate nonaprenyltransferase (EC 2.5.1.39), no gene assigned. KEGG R07273.

Genes: SAR11G3_00145, SAR11G3_00327, SAR11G3_00664, SAR11G3_00326, SAR11G3_00515, SAR11G3_00416, SAR11G3_00735, SAR11G3_00999, SAR11G3_00505, MetaCyc_GHAA_750_MONOMER

Subsystem: Ubiquinone and other terpenoid-quinone biosynthesis